Carotenoid biosynthesis in an organism or community that the file does not name
Subsystem of allOutput (diCenzo-GC/S_meliloti_pSymA_swapping), a genome-scale metabolic model of an organism or community that the file does not name. It holds 3 reactions and 1 gene.
The model file names no subsystems; reactions are grouped by the subsystem or pathway that their identifiers have in BiGG, VMH, KEGG or MetaCyc, so a group may be only a fragment of its pathway.

1. Geranylgeranyl-diphosphate:geranylgeranyl-diphosphate (rxn01489_c0), EC 2.5.1.32, 2.5.1.99
   2 Geranylgeranyl diphosphate → PPi + Prephytoene diphosphate  (cytosol)
   Genes: smc02055

2. prephytoene diphosphate:geranylgeranyl-diphosphate (rxn05031_c0), EC 2.5.1.32
   Prephytoene diphosphate → PPi + Phytoene  (cytosol)
   Genes: smc02055

3. prephytoene diphosphate:geranylgeranyl-diphosphate (rxn02945_c0), EC 2.5.1.32
   Prephytoene diphosphate → PPi + 15-cis-Phytoene  (cytosol)
   Genes: smc02055